Sphingolipid metabolism in Escherichia coli 99 0839
Subsystem of AGORA2 Escherichia coli 99 0839, a genome-scale metabolic model of Escherichia coli 99 0839, version 2.01. It holds 13 reactions and 8 genes.

1. N-Acetyl-D-galactosaminyl-(N-acetylneuraminyl)-D-galactosyl-D-glucosylceramide Hydrolase (AGAGGCERH)
   N-Acetyl-D-galactosaminyl-1,4-beta-N-acetylneuraminyl-2,3-alpha-D- galactosyl-1,4-beta-D-glucosylceramide + H2O <=> N-acetylneuraminate + GA2  (cytosol)
   Genes: WP_000871478.1

2. (N-Acetylneuraminyl)-D-galactosyl-D-glucosylceramide hydrolase (DGALGCH)
   beta-D-Galactosyl-1,4-beta-D-glucosylceramide + N-acetylneuraminate <=> alpha-N-acetylneuraminosyl-(2->3)-beta-D-galactosyl-(1->4)-beta-D-glucosylceramide(1-) + H2O  (cytosol)
   Genes: WP_000871478.1

3. beta-D-Galactosyl-1,4-beta-D-glucosylceramide galactohydrolase (BGBGCGH)
   beta-D-Galactosyl-1,4-beta-D-glucosylceramide + H2O <=> D-Galactose + D-glucosyl-N-acylsphingosine  (cytosol)
   Genes: WP_000177947.1 or BC42_RS21110

4. beta-D-Galactosyl-1,4-beta-D-glucosylceramide galactohydrolase (BGSLGCGH)
   beta-D-Galactosyl-1,4-beta-D-glucosylceramide + H2O <=> beta D-Galactose + D-glucosyl-N-acylsphingosine  (cytosol)
   Genes: WP_000177947.1 or BC42_RS21110

5. Phosphatidate Phosphatase (HMR_0767), EC 3.1.3.4
   ceramide 1-phosphate(2-) + H2O => N-acylsphingosine + phosphate  (cytosol)
   Genes: WP_001302045.1

6. Sphingomyelin Synthase (Homo Sapiens) (SMS)
   N-acylsphingosine + Phosphatidylcholine => diglyceride + sphingomyelin betaine  (cytosol)
   Genes: WP_000461646.1
   MetaNetX MNXR104453

7. Sphingomyelin Phosphodiesterase (HMR_0795), EC 3.1.4.12
   H2O + sphingomyelin betaine => choline phosphate(1-) + N-acylsphingosine + H+  (cytosol)
   Genes: BC42_RS00915

8. S-Adenosyl-L-Methionine:Phosphodimethylethanolamine N-Methyltransferase (r0789), EC 2.1.1.103
   Phosphodimethylethanolamine + S-Adenosyl-L-methionine <=> S-Adenosyl-L-homocysteine + choline phosphate(1-)  (cytosol)
   Genes: WP_000139117.1
   KEGG R06869; MetaNetX MNXR105386

9. S-Adenosyl-L-Methionine:Methylethanolamine Phosphate N-Methyltransferase (r0788), EC 2.1.1.103
   N-methylethanolaminium phosphate(1-) + S-Adenosyl-L-methionine <=> Phosphodimethylethanolamine + S-Adenosyl-L-homocysteine + 2 H+  (cytosol)
   Genes: WP_000139117.1
   KEGG R06868; MetaNetX MNXR105385

10. Phosphatidate Phosphatase (HMR_0775), EC 3.1.3.4
   H2O + sphingosine 1-phosphate(1-) => phosphate + sphingosine(1+)  (cytosol)
   Genes: WP_001302045.1

11. Sialidase, Cytosol (Neu2) (NEU21)
   N-acetylneuraminosyl-D-galactosyl-N-acetyl-D-galactosaminyl-(N-acetylneuraminosyl)-D-galactosyl-D-glucosylceramide dianion + H2O => N-acetylneuraminate + ganglioside GM1  (cytosol)
   Genes: WP_000871478.1

12. Serine C-Palmitoyltransferase (SERPT), EC 2.3.1.50
   H+ + Palmitoyl-CoA (n-C16:0CoA) + L-serine => (2S)-1-hydroxy-3-oxooctadecan-2-aminium + CO2 + CoA  (cytosol)
   Genes: WP_000184851.1
   KEGG R01281; MetaNetX MNXR104347

13. 3-Sn-Phosphatidate Phosphohydrolase Sphingolipid Metabolism (r0787), EC 3.1.3.4
   H2O + (2S,3R)-2-azaniumyl-3-hydroxyoctadecyl phosphate => phosphate + sphinganine(1+)  (cytosol)
   Genes: WP_001302045.1